AGORA2 Escherichia coli 3 2303: Methane metabolism
Organism: Escherichia coli 3 2303
5 reactions and 6 genes.

1. 6-phospho-3-hexuloisomerase (6P3HXI), EC 5.3.1.27
   D-arabino-6-Phospho-hex-3-ulose <-> D-Fructose 6-phosphate  (cytosol)
   Genes: WP_001149591.1 or EC32303_RS19180

2. alpha,beta-Dihydroxyethyl-TPP:formaldehyde glycolaldehydetransferase (FALDGAT)
   alpha,beta-Dihydroxyethyl-ThDP + formaldehyde <-> glycerone + H+ + Thiamine diphosphate  (cytosol)
   Genes: WP_000006797.1

3. D-Xylulose-5-phosphate:formaldehyde glycolaldehydetransferase (X5PGAT)
   formaldehyde + D-xylulose 5-phosphate(2-) <-> glycerone + Glyceraldehyde 3-phosphate  (cytosol)
   Genes: WP_000006797.1

4. formaldehyde dehydrogenase (FALDH2), EC 1.1.1, 1.1.1.284
   hydroxymethylglutathione + NAD+ <-> S-formylglutathionate(1-) + H+ + NADH  (cytosol)
   Genes: EC32303_RS02495 or WP_000842100.1

5. S-(hydroxymethyl)glutathione:NADP+ oxidoreductase (SHMGTyOX), EC 1.1.1.284
   S-(hydroxymethyl)glutathione(1-) + NADP+ <-> S-formylglutathionate(1-) + H+ + NADPH  (cytosol)
   Genes: WP_000646173.1 or (EC32303_RS02495 or WP_000842100.1)